De Novo Triacylglycerol Biosynthesis TG(24:1(15Z)/22:4(7Z,10Z,13Z,16Z)/20:2(11Z,14Z)) (SMP0037139, PW038042)

Organism: Homo sapiens
Category: Metabolic

Summary
A triglyceride (TG, triacylglycerol, TAG, or triacylglyceride) is an ester derived from glycerol and three fatty acids. Triglycerides are the main constituents of body fat in humans and other animals, as well as vegetable fat. They are also present in the blood to enable the bidirectional transference of adipose fat and blood glucose from the liver, and are a major component of human skin oils. (Wikipedia) De novo biosynthesis of triglycerides is also known as the phosphatidic acid pathway, and it is mainly associated with the liver and adipose tissue. All membrane-localized enzymes are coloured dark green in the image. First, dihydroxyacetone phosphate (or glycerone phosphate) from glycolysis is used by the cytosolic enzyme glycerol-3-phosphate dehydrogenase [NAD(+)] to synthesize sn-glycerol 3-phosphate. Second, the mitochondrial outer membrane enzyme glycerol-3-phosphate acyltransferase esterifies an acyl-group to the sn-1 position of sn-glycerol 3-phosphate to form 1-acyl-sn-glycerol 3-phosphate (lysophosphatidic acid or LPA). The next three steps are localized to the endoplasmic reticulum membrane. The enzyme 1-acyl-sn-glycerol-3-phosphate acyltransferase converts LPA into phosphatidic acid (1,2-diacyl-sn-glycerol 3-phosphate) by esterifying an acyl-group to the sn-2 position of the glycerol backbone. Next, magnesium-dependent phosphatidate phosphatase catalyzes the conversion of phosphatidic acid into diacylglycerol. Last, the enzyme diacylglycerol O-acyltransferase synthesizes triacylglycerol from diacylglycerol and a fatty acyl-CoA.

Steps
1. NADH + Dihydroxyacetone phosphate + Hydrogen Ion => NAD + Glycerol 3-phosphate; catalysed by Glycerol-3-phosphate dehydrogenase [NAD(+)], cytoplasmic (GPD1)
2. Nervonoyl-CoA + Glycerol 3-phosphate => Coenzyme A + LPA(24:1(15Z)/0:0); catalysed by Glycerol-3-phosphate acyltransferase 1, mitochondrial (GPAM)
3. LPA(24:1(15Z)/0:0) + Adrenoyl-CoA => Coenzyme A + PA(24:1(15Z)/22:4(7Z,10Z,13Z,16Z)); catalysed by 1-acyl-sn-glycerol-3-phosphate acyltransferase alpha (AGPAT1)
4. Water + PA(24:1(15Z)/22:4(7Z,10Z,13Z,16Z)) => DG(24:1(15Z)/22:4(7Z,10Z,13Z,16Z)/0:0) + Phosphate; catalysed by Phosphatidate phosphatase LPIN1 (LPIN1)
5. DG(24:1(15Z)/22:4(7Z,10Z,13Z,16Z)/0:0) + Eicosadienoyl-CoA => Coenzyme A + TG(24:1(15Z)/22:4(7Z,10Z,13Z,16Z)/20:2(11Z,14Z)); catalysed by Diacylglycerol O-acyltransferase 1 (DGAT1)

Linked pathways
Glycolysis via Dihydroxyacetone phosphate

Proteins
Glycerol-3-phosphate acyltransferase 1, mitochondrial (GPAM, Q9HCL2); Glycerol-3-phosphate dehydrogenase [NAD(+)], cytoplasmic (GPD1, P21695); 1-acyl-sn-glycerol-3-phosphate acyltransferase alpha (AGPAT1, Q99943); Diacylglycerol O-acyltransferase 1 (DGAT1, O75907); Phosphatidate phosphatase LPIN1 (LPIN1, Q14693)

Metabolites
Adrenoyl-CoA; Coenzyme A; DG(24:1(15Z)/22:4(7Z,10Z,13Z,16Z)/0:0); Dihydroxyacetone phosphate; Eicosadienoyl-CoA; Glycerol 3-phosphate; Hydrogen Ion; LPA(24:1(15Z)/0:0); NAD; NADH; Nervonoyl-CoA; PA(24:1(15Z)/22:4(7Z,10Z,13Z,16Z)); Phosphate; TG(24:1(15Z)/22:4(7Z,10Z,13Z,16Z)/20:2(11Z,14Z)); Water

References
PMID 18238778, PMID 21873652, PMID 16214399, PMID 8944226, PMID 24549054, PMID 7772607, PMID 14702039, PMID 17974005